# Cardiolipin Biosynthesis CL(16:0/20:4(5Z,8Z,11Z,14Z)/20:4(5Z,8Z,11Z,14Z)/16:1(9Z)) (SMP0077523, PW078539)

Organism: Bos taurus
Category: Metabolic

## Description
Cardiolipin (CL) is an important component of the inner mitochondrial membrane where it constitutes about 20% of the total lipid composition. It is essential for the optimal function of numerous enzymes that are involved in mitochondrial energy metabolism. (Wikipedia) Cardiolipin biosynthesis occurs mainly in the mitochondria, but there also exists an alternative synthesis route for CDP-diacylglycerol that takes place in the endoplasmic reticulum. This second route may supplement this pathway. All membrane-localized enzymes are coloured dark green in the image. First, dihydroxyacetone phosphate (or glycerone phosphate) from glycolysis is used by the cytosolic enzyme glycerol-3-phosphate dehydrogenase [NAD(+)] to synthesize sn-glycerol 3-phosphate. Second, the mitochondrial outer membrane enzyme glycerol-3-phosphate acyltransferase esterifies an acyl-group to the sn-1 position of sn-glycerol 3-phosphate to form 1-acyl-sn-glycerol 3-phosphate (lysophosphatidic acid or LPA). Third, the enzyme 1-acyl-sn-glycerol-3-phosphate acyltransferase converts LPA into phosphatidic acid (PA or 1,2-diacyl-sn-glycerol 3-phosphate) by esterifying an acyl-group to the sn-2 position of the glycerol backbone. PA is then transferred to the inner mitochondrial membrane to continue cardiolipin synthesis. Fourth, magnesium-dependent phosphatidate cytidylyltransferase catalyzes the conversion of PA into CDP-diacylglycerol. Fifth, CDP-diacylglycerol--glycerol-3-phosphate 3-phosphatidyltransferase synthesizes phosphatidylglycerophosphate (PGP). Sixth, phosphatidylglycerophosphatase and protein-tyrosine phosphatase dephosphorylates PGP to form phosphatidylglycerol (PG). Last, cardiolipin synthase catalyzes the synthesis of cardiolipin by transferring a phosphatidyl group from a second CDP-diacylglycerol to PG. It requires a divalent metal cation cofactor.

## Steps
1. NADH + Dihydroxyacetone phosphate + Hydrogen Ion => NAD + Glycerol 3-phosphate; catalysed by Glycerol-3-phosphate dehydrogenase [NAD(+)], cytoplasmic (GPD1)
2. Palmityl-CoA + Glycerol 3-phosphate => Coenzyme A + LPA(16:0/0:0); catalysed by Dihydroxyacetone phosphate acyltransferase (GNPAT)
3. Arachidonyl-CoA + LPA(16:0/0:0) => Coenzyme A + PA(16:0/20:4(5Z,8Z,11Z,14Z)); catalysed by 1-acyl-sn-glycerol-3-phosphate acyltransferase delta (AGPAT4)
4. Transport: PA(16:0/20:4(5Z,8Z,11Z,14Z)) [Mitochondrial Outer Membrane] => PA(16:0/20:4(5Z,8Z,11Z,14Z)) [Mitochondrial Inner Membrane]
5. Cytidine triphosphate + PA(16:0/20:4(5Z,8Z,11Z,14Z)) => CDP-DG(16:0/20:4(5Z,8Z,11Z,14Z)) + Pyrophosphate; catalysed by Phosphatidate cytidylyltransferase 2 (CDS2); EC 2.7.7.41
6. CDP-DG(16:0/20:4(5Z,8Z,11Z,14Z)) + Glycerol 3-phosphate => Cytidine monophosphate + PGP(16:0/20:4(5Z,8Z,11Z,14Z)); catalysed by CDP-diacylglycerol--glycerol-3-phosphate 3-phosphatidyltransferase, mitochondrial (PGS1); EC 2.7.8.5
7. Water + PGP(16:0/20:4(5Z,8Z,11Z,14Z)) => PG(16:0/20:4(5Z,8Z,11Z,14Z)) + Phosphate; catalysed by Protein tyrosine phosphatase, mitochondrial 1 (PTPMT1)
8. PG(16:0/20:4(5Z,8Z,11Z,14Z)) + CDP-DG(20:4(5Z,8Z,11Z,14Z)/16:1(9Z)) => Cytidine monophosphate + CL(16:0/20:4(5Z,8Z,11Z,14Z)/20:4(5Z,8Z,11Z,14Z)/16:1(9Z)); catalysed by CRLS1 protein (CRLS1)

## Linked pathways
Glycolysis via Dihydroxyacetone phosphate

## Proteins
Glycerol-3-phosphate dehydrogenase [NAD(+)], cytoplasmic (GPD1, Q5EA88); Phosphatidate cytidylyltransferase 2 (CDS2, A0JNC1); Dihydroxyacetone phosphate acyltransferase (GNPAT, A4IF87); CDP-diacylglycerol--glycerol-3-phosphate 3-phosphatidyltransferase, mitochondrial (PGS1, Q2KJ28); CRLS1 protein (CRLS1, A5PJS7); Protein tyrosine phosphatase, mitochondrial 1 (PTPMT1, Q2NKZ7); 1-acyl-sn-glycerol-3-phosphate acyltransferase delta (AGPAT4, Q5E9R2)

## Metabolites
Arachidonyl-CoA; CDP-DG(16:0/20:4(5Z,8Z,11Z,14Z)); CDP-DG(20:4(5Z,8Z,11Z,14Z)/16:1(9Z)); CL(16:0/20:4(5Z,8Z,11Z,14Z)/20:4(5Z,8Z,11Z,14Z)/16:1(9Z)); Coenzyme A; Cytidine monophosphate; Cytidine triphosphate; Dihydroxyacetone phosphate; Glycerol 3-phosphate; Hydrogen Ion; LPA(16:0/0:0); NAD; NADH; PA(16:0/20:4(5Z,8Z,11Z,14Z)); PG(16:0/20:4(5Z,8Z,11Z,14Z)); PGP(16:0/20:4(5Z,8Z,11Z,14Z)); Palmityl-CoA; Phosphate; Pyrophosphate; Water